Cardiolipin Biosynthesis CL(i-12:0/15:0/i-16:0/24:0) (SMP0232533)

Organism: Homo sapiens
Category: Metabolite Pathway / Metabolic

Description
Cardiolipin (CL) is an important component of the inner mitochondrial membrane where it constitutes about 20% of the total lipid composition. It is essential for the optimal function of numerous enzymes that are involved in mitochondrial energy metabolism (Wikipedia). Cardiolipin biosynthesis occurs mainly in the mitochondria, but there also exists an alternative synthesis route for CDP-diacylglycerol that takes place in the endoplasmic reticulum. This second route may supplement this pathway. All membrane-localized enzymes are coloured dark green in the image. First, dihydroxyacetone phosphate (or glycerone phosphate) from glycolysis is used by the cytosolic enzyme glycerol-3-phosphate dehydrogenase [NAD(+)] to synthesize sn-glycerol 3-phosphate. Second, the mitochondrial outer membrane enzyme glycerol-3-phosphate acyltransferase esterifies an acyl-group to the sn-1 position of sn-glycerol 3-phosphate to form 1-acyl-sn-glycerol 3-phosphate (lysophosphatidic acid or LPA). Third, the enzyme 1-acyl-sn-glycerol-3-phosphate acyltransferase converts LPA into phosphatidic acid (PA or 1,2-diacyl-sn-glycerol 3-phosphate) by esterifying an acyl-group to the sn-2 position of the glycerol backbone. PA is then transferred to the inner mitochondrial membrane to continue cardiolipin synthesis. Fourth, magnesium-dependent phosphatidate cytidylyltransferase catalyzes the conversion of PA into CDP-diacylglycerol. Fifth, CDP-diacylglycerol--glycerol-3-phosphate 3-phosphatidyltransferase synthesizes phosphatidylglycerophosphate (PGP). Sixth, phosphatidylglycerophosphatase and protein-tyrosine phosphatase dephosphorylates PGP to form phosphatidylglycerol (PG). Last, cardiolipin synthase catalyzes the synthesis of cardiolipin by transferring a phosphatidyl group from a second CDP-diacylglycerol to PG. It requires a divalent metal cation cofactor.

Proteins
Glycerol-3-phosphate dehydrogenase [NAD(+)], cytoplasmic (GPD1, P21695); 1-Acyl-sn-glycerol-3-phosphate acyltransferase epsilon (AGPAT5, Q9NUQ2); Phosphatidate cytidylyltransferase 2 (CDS2, O95674); CDP-diacylglycerol--glycerol-3-phosphate 3-phosphatidyltransferase, mitochondrial (PGS1, Q32NB8); Phosphatidylglycerophosphatase and protein-tyrosine phosphatase 1 (PTPMT1, Q8WUK0); Cardiolipin synthase (CRLS1, Q9UJA2); Glycerol-3-phosphate acyltransferase

Genes in the diagram
GPAM

Metabolites
Coenzyme A; Cytidine monophosphate; Cytidine triphosphate; Dihydroxyacetone phosphate; Glycerol 3-phosphate; Hydrogen Ion; Isododecanoyl-CoA; LysoPA(i-12:0/0:0); NAD; NADH; Pentadecanoyl-CoA; PG(16:0/16:0); Phosphate; Pyrophosphate; Water

Reactions among these elements
1. Dihydroxyacetone phosphate + NADH => Glycerol 3-phosphate + NAD; catalysed by Glycerol-3-phosphate dehydrogenase [NAD(+)], cytoplasmic (GPD1)
2. Isododecanoyl-CoA + Glycerol 3-phosphate => Coenzyme A + LysoPA(i-12:0/0:0); catalysed by Glycerol-3-phosphate acyltransferase (GPAM)

References
PMID 16678169, PMID 21173190, PMID 22409430, PMID 18238778, PMID 16460752, PMID 24549054, PMID 7772607, PMID 14702039, PMID 17974005